# Cardiolipin Biosynthesis CL(18:2(9Z,12Z)/20:5(5Z,8Z,11Z,14Z,17Z)/14:0/18:0) (PW302043)

Organism: Mus musculus
Category: Metabolic
Propagated by homology from PW219995

## Summary
Cardiolipin (CL) is an important component of the inner mitochondrial membrane where it constitutes about 20% of the total lipid composition. It is essential for the optimal function of numerous enzymes that are involved in mitochondrial energy metabolism (Wikipedia). Cardiolipin biosynthesis occurs mainly in the mitochondria, but there also exists an alternative synthesis route for CDP-diacylglycerol that takes place in the endoplasmic reticulum. This second route may supplement this pathway. All membrane-localized enzymes are coloured dark green in the image. First, dihydroxyacetone phosphate (or glycerone phosphate) from glycolysis is used by the cytosolic enzyme glycerol-3-phosphate dehydrogenase [NAD(+)] to synthesize sn-glycerol 3-phosphate. Second, the mitochondrial outer membrane enzyme glycerol-3-phosphate acyltransferase esterifies an acyl-group to the sn-1 position of sn-glycerol 3-phosphate to form 1-acyl-sn-glycerol 3-phosphate (lysophosphatidic acid or LPA). Third, the enzyme 1-acyl-sn-glycerol-3-phosphate acyltransferase converts LPA into phosphatidic acid (PA or 1,2-diacyl-sn-glycerol 3-phosphate) by esterifying an acyl-group to the sn-2 position of the glycerol backbone. PA is then transferred to the inner mitochondrial membrane to continue cardiolipin synthesis. Fourth, magnesium-dependent phosphatidate cytidylyltransferase catalyzes the conversion of PA into CDP-diacylglycerol. Fifth, CDP-diacylglycerol--glycerol-3-phosphate 3-phosphatidyltransferase synthesizes phosphatidylglycerophosphate (PGP). Sixth, phosphatidylglycerophosphatase and protein-tyrosine phosphatase dephosphorylates PGP to form phosphatidylglycerol (PG). Last, cardiolipin synthase catalyzes the synthesis of cardiolipin by transferring a phosphatidyl group from a second CDP-diacylglycerol to PG. It requires a divalent metal cation cofactor.

## Proteins
Glycerol-3-phosphate dehydrogenase [NAD(+)], cytoplasmic (Gpd1, P13707); Glycerol-3-phosphate dehydrogenase [NAD(+)], cytoplasmic (Gpd1, Q5DTS5); 1-Acyl-sn-glycerol-3-phosphate acyltransferase epsilon (Agpat5, Q9D1E8); 1-acyl-sn-glycerol-3-phosphate acyltransferase epsilon (Agpat5, Q8CGN6); Phosphatidate cytidylyltransferase 2 (Cds2, Q99L43); Phosphatidate cytidylyltransferase 2 (Cds2, Q6NSU1); CDP-diacylglycerol--glycerol-3-phosphate 3-phosphatidyltransferase, mitochondrial (Pgs1, Q8BHF7); CDP-diacylglycerol--glycerol-3-phosphate 3-phosphatidyltransferase, mitochondrial (Pgs1, Q8R4R7); Phosphatidylglycerophosphatase and protein-tyrosine phosphatase 1 (Ptpmt1, Q66GT5); Phosphatidylglycerophosphatase and protein-tyrosine phosphatase 1 (Ptpmt1, Q9D622); Glycerol-3-phosphate acyltransferase; Cardiolipin synthase

## Genes in the diagram
Gpam, Crls1

## Metabolites
CDP-DG(14:0/18:0); CDP-DG(18:2(9Z,12Z)/20:5(5Z,8Z,11Z,14Z,17Z)); Coenzyme A; Cytidine monophosphate; Cytidine triphosphate; Dihydroxyacetone phosphate; Eicosapentaenoyl-CoA; Glycerol 3-phosphate; Hydrogen Ion; Linoleoyl-CoA; LysoPA(18:2(9Z,12Z)/0:0); NAD; NADH; PA(18:2(9Z,12Z)/20:5(5Z,8Z,11Z,14Z,17Z)); PG(16:0/16:0); PGP(18:2(9Z,12Z)/20:5(5Z,8Z,11Z,14Z,17Z)); Phosphate; Pyrophosphate; Water

## Reactions among these elements
1. Dihydroxyacetone phosphate + NADH => Glycerol 3-phosphate + NAD; catalyst: Glycerol-3-phosphate dehydrogenase [NAD(+)], cytoplasmic (Gpd1)
2. CDP-DG(18:2(9Z,12Z)/20:5(5Z,8Z,11Z,14Z,17Z)) + Glycerol 3-phosphate => PGP(18:2(9Z,12Z)/20:5(5Z,8Z,11Z,14Z,17Z)) + Cytidine monophosphate; catalyst: CDP-diacylglycerol--glycerol-3-phosphate 3-phosphatidyltransferase, mitochondrial
3. Linoleoyl-CoA + Glycerol 3-phosphate => Coenzyme A + LysoPA(18:2(9Z,12Z)/0:0); catalyst: Glycerol-3-phosphate acyltransferase (Gpam), glycerol-3-phosphate acyltransferase
4. LysoPA(18:2(9Z,12Z)/0:0) + Eicosapentaenoyl-CoA => Coenzyme A + PA(18:2(9Z,12Z)/20:5(5Z,8Z,11Z,14Z,17Z)); catalyst: 1-Acyl-sn-glycerol-3-phosphate acyltransferase epsilon